One subsystem of 437897.0 (lanl/friendlyNets), a genome-scale metabolic model of Megamonas funiformis: 3 reactions and 1 gene.
The model file names no subsystems; reactions are grouped by the subsystem or pathway that their identifiers have in BiGG, VMH, KEGG or MetaCyc, so a group may be only a fragment of its pathway.

1. GTP 7,8-8,9-dihydrolase, EC 3.5.4.16
   H2O + GTP → Formate + H+ + 7,8-Dihydroneopterin 3'-triphosphate  (cytosol)
   Genes: QIB59832.1

2. 1,4-dihydroxy-2-naphthoate octaprenyltransferase, EC 2.5.1.74
   1-4-Dihydroxy-2-naphthoate + Farnesylfarnesylgeraniol → CO2 + PPi + 2-Demethylmenaquinol 8  (cytosol)

3. 5-demethylubiquinone-8 methyltransferase, EC 2.1.1.64
   S-Adenosyl-L-methionine + 2-Octaprenyl-3-methyl-5-hydroxy-6-methoxy-1,4-benzoquinone → S-Adenosyl-homocysteine + H+ + Ubiquinol-8  (cytosol)

Subsystem: superpathway of chorismate metabolism